halo_metacycmodel_50 (Halo-GEM): L-lysine biosynthesis II
Organism: an organism that the file does not name
6 reactions and 6 genes.

reaction | equation | compartment | EC | gene rule | PMID
DIHYDRODIPICSYN-RXN: 4-hydroxy-tetrahydrodipicolinate synthase | L-aspartate 4-semialdehyde + pyruvate → (2S,4S)-4-hydroxy-2,3,4,5-tetrahydrodipicolinate + H+ + H2O | system | 4.3.3.7 | g1167 | 20503968
RXN-14014: 4-hydroxy-tetrahydrodipicolinate reductase | (2S,4S)-4-hydroxy-2,3,4,5-tetrahydrodipicolinate + NADH-P-OR-NOP + H+ → (S)-2,3,4,5-tetrahydrodipicolinate + NAD(P)+ + H2O | system | 1.17.1.8 | g2277 | 4378965
DIAMINOPIMEPIM-RXN: diaminopimelate epimerase | L,L-diaminopimelate ⇌ meso-diaminopimelate | system | 5.1.1.7 | g1806 | -
DIAMINOPIMDECARB-RXN: diaminopimelate decarboxylase | meso-diaminopimelate + H+ → CO2 + L-lysine | system | 4.1.1.20 | g1807 | -
ASPARTATEKIN-RXN: aspartate kinase;aspartokinase | ATP + L-aspartate → ADP + L-aspartyl-4-phosphate | system | 2.7.2.4 | g2700 | -
ASPARTATE-SEMIALDEHYDE-DEHYDROGENASE-RXN: aspartate semialdehyde dehydrogenase;aspartate-beta-semialdehyde dehydrogenase;aspartate-semialdehyde dehydrogenase | L-aspartate 4-semialdehyde + NADP+ + phosphate ⇌ L-aspartyl-4-phosphate + NADPH + H+ | system | 1.2.1.11 | g3632 | -